# Pinene, camphor and geraniol degradation - Acinetobacter baumannii AYE
KEGG pathway aby00907
Organism: Acinetobacter baumannii AYE (Prokaryotes > Bacteria > other Gammaproteobacteria > Acinetobacter)
Derived from the reference map by orthology, which does not show that the pathway is active here.
Class: Metabolism > Metabolism of terpenoids and polyketides

## Reactions
- Geraniol => Geranial. Geraniol + NADP+ <=> Geranial + NADPH + H+ (R03581, EC 1.1.1.183). Catalysed by alcohol/geraniol dehydrogenase (NADP+): ABAYE0043.
- Geranoyl-CoA => 3-(4-Methylpent-3-en-1-yl)pent-2-enedioyl-CoA. ATP + Geranoyl-CoA + HCO3- <=> ADP + Orthophosphate + 3-(4-Methylpent-3-en-1-yl)pent-2-enedioyl-CoA (R03494, EC 6.4.1.5). Catalysed by geranyl-CoA carboxylase alpha subunit: ABAYE0483; geranyl-CoA carboxylase beta subunit: ABAYE0480.
- 3-(4-Methylpent-3-en-1-yl)pent-2-enedioyl-CoA => 3-Hydroxy-3-(4-methylpent-3-en-1-yl)glutaryl-CoA. 3-Hydroxy-3-(4-methylpent-3-en-1-yl)glutaryl-CoA <=> 3-(4-Methylpent-3-en-1-yl)pent-2-enedioyl-CoA + H2O (R03493, EC 4.2.1.57). Catalysed by isohexenylglutaconyl-CoA hydratase: conserved hypothetical protein (ABAYE0482).
- 3-Hydroxy-3-(4-methylpent-3-en-1-yl)glutaryl-CoA => 7-Methyl-3-oxo-6-octenoyl-CoA. 3-Hydroxy-3-(4-methylpent-3-en-1-yl)glutaryl-CoA <=> 7-Methyl-3-oxo-6-octenoyl-CoA + Acetate (R08090, EC 4.1.3.4). Catalysed by hydroxymethylglutaryl-CoA lyase: ABAYE2292, ABAYE2344.
- 7-Methyl-3-oxo-6-octenoyl-CoA => 5-Methylhex-4-enoyl-CoA. 7-Methyl-3-oxo-6-octenoyl-CoA + CoA <=> 5-Methylhex-4-enoyl-CoA + Acetyl-CoA (R08091, EC 2.3.1.16). Catalysed by acetyl-CoA acyltransferase: fadA (ABAYE3471).
- (2E)-5-Methylhexa-2,4-dienoyl-CoA => 3-Hydroxy-5-methylhex-4-enoyl-CoA. (2E)-5-Methylhexa-2,4-dienoyl-CoA + H2O <=> 3-Hydroxy-5-methylhex-4-enoyl-CoA (R08093, EC 4.2.1.17). Catalysed by enoyl-CoA hydratase: dcaE (ABAYE2304), paaF (ABAYE2370), ABAYE3764; 3-hydroxyacyl-CoA dehydrogenase / enoyl-CoA hydratase / 3-hydroxybutyryl-CoA epimerase: ABAYE0628; 3-hydroxyacyl-CoA dehydrogenase / enoyl-CoA hydratase / 3-hydroxybutyryl-CoA epimerase / enoyl-CoA isomerase: fadB (ABAYE3470).
- 3-Hydroxy-5-methylhex-4-enoyl-CoA => 5-Methyl-3-oxo-4-hexenoyl-CoA. 3-Hydroxy-5-methylhex-4-enoyl-CoA + NAD+ <=> 5-Methyl-3-oxo-4-hexenoyl-CoA + NADH + H+ (R08094, EC 1.1.1.35). Catalysed by 3-hydroxyacyl-CoA dehydrogenase / enoyl-CoA hydratase / 3-hydroxybutyryl-CoA epimerase: ABAYE0628; 3-hydroxyacyl-CoA dehydrogenase / enoyl-CoA hydratase / 3-hydroxybutyryl-CoA epimerase / enoyl-CoA isomerase: fadB.
- 5-Methyl-3-oxo-4-hexenoyl-CoA => 3-Methylcrotonyl-CoA. 5-Methyl-3-oxo-4-hexenoyl-CoA + CoA <=> 3-Methylcrotonyl-CoA + Acetyl-CoA (R08095, EC 2.3.1.16). Catalysed by acetyl-CoA acyltransferase: fadA.
- cis-2-Methyl-5-isopropylhexa-2,5-dienoyl-CoA => 3-Hydroxy-2,6-dimethyl-5-methylene-heptanoyl-CoA. cis-2-Methyl-5-isopropylhexa-2,5-dienoyl-CoA + H2O <=> 3-Hydroxy-2,6-dimethyl-5-methylene-heptanoyl-CoA (R06411, EC 4.2.1.17). Catalysed by enoyl-CoA hydratase: dcaE, paaF, ABAYE3764; 3-hydroxyacyl-CoA dehydrogenase / enoyl-CoA hydratase / 3-hydroxybutyryl-CoA epimerase: ABAYE0628; 3-hydroxyacyl-CoA dehydrogenase / enoyl-CoA hydratase / 3-hydroxybutyryl-CoA epimerase / enoyl-CoA isomerase: fadB.
- trans-2-Methyl-5-isopropylhexa-2,5-dienoyl-CoA => 3-Hydroxy-2,6-dimethyl-5-methylene-heptanoyl-CoA. trans-2-Methyl-5-isopropylhexa-2,5-dienoyl-CoA + H2O <=> 3-Hydroxy-2,6-dimethyl-5-methylene-heptanoyl-CoA (R06412, EC 4.2.1.17). Catalysed by enoyl-CoA hydratase: dcaE, paaF, ABAYE3764; 3-hydroxyacyl-CoA dehydrogenase / enoyl-CoA hydratase / 3-hydroxybutyryl-CoA epimerase: ABAYE0628; 3-hydroxyacyl-CoA dehydrogenase / enoyl-CoA hydratase / 3-hydroxybutyryl-CoA epimerase / enoyl-CoA isomerase: fadB.
- Nerol => cis-Citral. Nerol + NADP+ <=> cis-Citral + NADPH + H+ (R08083, EC 1.1.1.183). Catalysed by alcohol/geraniol dehydrogenase (NADP+): ABAYE0043.
- Links (R)-(+)-Citronellal and Citronellate. (R)-(+)-Citronellal + NAD+ + H2O <=> Citronellate + NADH + H+ (R08087, EC 1.2.1.-). Catalysed by citronellol/citronellal dehydrogenase: ABAYE0479.
- Citronellate => Citronellyl-CoA. Citronellate + CoA + ATP <=> Citronellyl-CoA + AMP + Diphosphate (R08088, EC 6.2.1.-). Catalysed by citronellyl-CoA synthetase: ABAYE3376.
- Citronellyl-CoA => Geranoyl-CoA. Citronellyl-CoA + Acceptor <=> Geranoyl-CoA + Reduced acceptor (R08089, EC 1.3.99.-). Catalysed by citronellyl-CoA dehydrogenase: ABAYE0481.
- Links (S)-(-)-Citronellal and Citronellate. (S)-(-)-Citronellal + NAD+ + H2O <=> Citronellate + NADH + H+ (R08096, EC 1.2.1.-). Catalysed by citronellol/citronellal dehydrogenase: ABAYE0479.
- Links beta-Citronellol and (R)-(+)-Citronellal. beta-Citronellol + NAD+ <=> (R)-(+)-Citronellal + NADH + H+ (R10125, EC 1.1.1.-). Catalysed by citronellol/citronellal dehydrogenase: ABAYE0479.
- Links (-)-Citronellol and (S)-(-)-Citronellal. (-)-Citronellol + NAD+ <=> (S)-(-)-Citronellal + NADH + H+ (R10126, EC 1.1.1.-). Catalysed by citronellol/citronellal dehydrogenase: ABAYE0479.
